Propanoate metabolism in Corynebacterium matruchotii ATCC 14266
Subsystem of 553207.3 (emmamglass/ProbioticsAndWomensHealth), a genome-scale metabolic model of Corynebacterium matruchotii ATCC 14266. It holds 5 reactions and 7 genes.
The model file names no subsystems; reactions are grouped by the subsystem or pathway that their identifiers have in BiGG, VMH, KEGG or MetaCyc, so a group may be only a fragment of its pathway.
Identifiers like cmv:CMUST_14595 are KEGG genes, often of other species, which seem to stand in for this genome's matching genes.

reaction | equation | compartment | EC | gene rule | PMID
2-Hydroxybutyrate:NAD+ oxidoreductase | 2-Hydroxybutyrate + NAD <=> 2-Oxobutyrate + NADH + H+ | cytosol | 1.1.1.27 | cmv:CMUST_14595 | -
Malonyl-Coa:Pyruvate Carboxytransferase | Pyruvate + Malonyl-CoA <=> Acetyl-CoA + Oxaloacetate | cytosol | 2.1.3.1 | cgk:CGERO_02950 or cmv:CMUST_04230 or cmv:CMUST_04225 or cmv:CMUST_04215 | -
(S)-2-Methyl-3-oxopropanoyl-CoA:pyruvate carboxyltransferase | Pyruvate + D-methylmalonyl-CoA <=> Oxaloacetate + Propionyl-CoA | cytosol | 2.1.3.1 | cmv:CMUST_04215 | -
PTAALT-RXN | Phosphate + Propionyl-CoA <=> CoA + Propionyl phosphate | cytosol | 2.3.1.-, 2.3.1.222, 2.3.1.8 | cmv:CMUST_13575 | -
ATP:propanoate phosphotransferase | Propionate + ATP <=> Propionyl phosphate + ADP | cytosol | 2.7.2.1, 2.7.2.15 | cpeg:CPELA_01460 | -